AGORA2 Escherichia coli O157 H7 str EC4042: Folate metabolism
Organism: Escherichia coli O157 H7 str EC4042
23 reactions and 18 genes.

reaction | equation | compartment | EC | gene rule | PMID
ADCS: 4-amino-4-deoxychorismate synthase | chorismate + L-glutamine → 4-amino-4-deoxychorismate + L-glutamate | cytosol | 2.6.1.85 | 444449.5.2735_21.peg or 444449.5.767_22.peg | -
ADCL: 4-aminobenzoate synthase | 4-amino-4-deoxychorismate → 4-Aminobenzoate + proton + Pyruvate | cytosol | 4.1.3.38 | 444449.5.4820.peg | -
DHPS: dihydropteroate synthase | 2-Amino-4-hydroxy-6-hydroxymethyl-7,8-dihydropteridine + 4-Aminobenzoate → Dihydropteroate + Water | cytosol | 2.5.1.15 | ECH74042_RS13830 | -
DHFS: dihydrofolate synthase | ATP + Dihydropteroate + L-glutamate → ADP + 7,8-Dihydrofolate + proton + hydrogenphosphate | cytosol | 6.3.2.12 | 444449.5.1597_11_19.peg | -
DHFOR2: dihydrofolate reductase | 7,8-Dihydrofolate + Nicotinamide adenine dinucleotide phosphate ⇌ Folate + Nicotinamide adenine dinucleotide phosphate - reduced | cytosol | 1.5.1.3 | ECH74042_RS22485 or ECH74042_RS07460 | -
DHFR: Dihydrofolate Reductase | 7,8-Dihydrofolate + proton + Nicotinamide adenine dinucleotide phosphate - reduced ⇌ Nicotinamide adenine dinucleotide phosphate + 5,6,7,8-Tetrahydrofolate | cytosol | 1.5.1.3 | 444449.5.3962_12.peg | -
FPGS_tm: TetrahydrofolateL-glutamate gamma-ligase (ADP-forming) | ATP + L-glutamate + 5,6,7,8-Tetrahydrofolate → ADP + proton + hydrogenphosphate + Tetrahydrofolyl-[Glu](2) | cytosol | 6.3.2.17 | 444449.5.1597_11_19.peg | -
FTHFL: Formate-Tetrahydrofolate Ligase | ATP + Formate + 5,6,7,8-Tetrahydrofolate → 10-Formyltetrahydrofolate + ADP + hydrogenphosphate | cytosol | 6.3.2.17 | - | -
FPGS7: Folylpolyglutamate Synthetase (10Fthf) | 10-Formyltetrahydrofolate + ATP + 4 L-glutamate → 10-formyltetrahydrofolate-[Glu](5) + ADP + 3 Water + proton + hydrogenphosphate | cytosol | 6.3.2.17 | ECH74042_RS18205 and ECH74042_RS18205 | -
FTHFD: formyltetrahydrofolate deformylase | 10-Formyltetrahydrofolate + Water → Formate + proton + 5,6,7,8-Tetrahydrofolate | cytosol | 3.5.1.10 | ECH74042_RS02800 | -
FOLD3: dihydropteroate synthase | 2-Amino-4-hydroxy-6-hydroxymethyl-7,8-dihydropteridine diphosphate + 4-Aminobenzoate → Dihydropteroate + Diphosphate | cytosol | 2.5.1.15 | 444449.5.2570.peg | -
AKP1: alkaline phosphatase (Dihydroneopterin) | 7,8-dihydroneopterin 3-triphosphate(4-) + 3 Water → Dihydroneopterin + 2 proton + 3 hydrogenphosphate | cytosol | 3.1.3.1 | ECH74042_RS02040 | -
DHNPA: dihydroneopterin aldolase | Dihydroneopterin → 2-Amino-4-hydroxy-6-hydroxymethyl-7,8-dihydropteridine + glycolaldehyde | cytosol | 4.1.2.25 | 444449.5.2447_7.peg | -
HPPK: 2-amino-4-hydroxy-6-hydroxymethyldihydropteridine diphosphokinase | 2-Amino-4-hydroxy-6-hydroxymethyl-7,8-dihydropteridine + ATP → 2-Amino-4-hydroxy-6-hydroxymethyl-7,8-dihydropteridine diphosphate + AMP + proton | cytosol | 2.7.6.3 | 444449.5.4060.peg | -
DAPMDH: Meso-diaminopimelate D-dehydrogenase | meso-2,6-Diaminoheptanedioate + Water + Nicotinamide adenine dinucleotide phosphate ⇌ proton + L-2-Amino-6-oxopimelate + Nicotinamide adenine dinucleotide phosphate - reduced + Ammonium | cytosol | 1.4.1.16 | 444449.5.2201.peg | -
DNTPPA: Dihydroneopterin triphosphate pyrophosphatase | 7,8-dihydroneopterin 3-triphosphate(4-) + Water → Dihydroneopterin monophosphate + proton + Diphosphate | cytosol | 3.6.1.- | - | -
DNMPPA: Dihydroneopterin monophosphate dephosphorylase | Dihydroneopterin monophosphate + Water → Dihydroneopterin + hydrogenphosphate | cytosol | 3.6.1.- | - | -
FTHFCL: 5-Formethyltetrahydrofolate Cyclo-Ligase | 5-formyltetrahydrofolate(2-) + ATP → ADP + 5,10-Methenyltetrahydrofolate + hydrogenphosphate | cytosol | 6.3.3.2 | ECH74042_RS15070 | -
METFR: methylenetetrahydrofolate reductase NADPH2 | 5-Methyltetrahydrofolate + Nicotinamide adenine dinucleotide phosphate ⇌ 2 proton + 5,10-Methylenetetrahydrofolate + Nicotinamide adenine dinucleotide phosphate - reduced | cytosol | 1.5.1.20 | ECH74042_RS09895 | -
r0120: GTP 7, 8-8, 9-Dihydrolase | GTP + Water → Formamidopyrimidine nucleoside triphosphate | cytosol | 3.5.4.16 | ECH74042_RS18935 | -
r0775: Formamidopyrimidine Nucleoside Triphosphate 7, 8-8, 9-Dihydrolase | Formamidopyrimidine nucleoside triphosphate + Water → 2,5-Diaminopyrimidine nucleoside triphosphate + Formate + proton | cytosol | 3.5.4.16 | ECH74042_RS18935 | -
r0777: GTP 7, 8-8, 9-Dihydrolase | 2,5-Diaminopyrimidine nucleoside triphosphate → 2,5-Diamino-6-(5-triphosphoryl-3,4-trihydroxy-2-oxopentyl)- amino-4-oxopyrimidine | cytosol | 3.5.4.16 | ECH74042_RS18935 | -
r0708: 2-Amino-4-Hydroxy-6- (Erythro-1, 2, 3-Trihydroxypropyl) Dihydropteridine Triphosphate 7, 8-8, 9-Dihydrolase | 7,8-dihydroneopterin 3-triphosphate(4-) + Water → 2,5-Diamino-6-(5-triphosphoryl-3,4-trihydroxy-2-oxopentyl)- amino-4-oxopyrimidine | cytosol | 3.5.4.16 | ECH74042_RS18935 | -

Genes: 444449.5.4820.peg, 444449.5.2735_21.peg, 444449.5.767_22.peg, ECH74042_RS02040, 444449.5.2201.peg, ECH74042_RS22485, ECH74042_RS07460, 444449.5.3962_12.peg, 444449.5.1597_11_19.peg, 444449.5.2447_7.peg, ECH74042_RS13830, 444449.5.2570.peg, ECH74042_RS18205, ECH74042_RS15070, ECH74042_RS02800, 444449.5.4060.peg, ECH74042_RS09895, ECH74042_RS18935